Porphyrin metabolism in an organism or community that the file does not name
Subsystem of Model Exported from COBRA Toolbox (emilpaulitz/PCM), a genome-scale metabolic model of an organism or community that the file does not name. It holds 4 reactions and 8 genes.

1. uroporphyrinogen I carboxy-lyase (R04972), EC 4.1.1.37
   Uroporphyrinogen I → 4 CO2, carbon dioxide + Coproporphyrinogen I  (chloroplast)
   Genes: IHE45_05G119600 or IHE45_07G105500 or lcl_JAFBII010000007.1_prot_KAH7677768.1_1560 or lcl_JAFBII010000007.1_prot_KAH7677769.1_1559
   Note: Imported from aragem model, gpr from Uniprot

2. pheophorbide-a,ferredoxin:oxygen oxidoreductase (biladiene-forming) (R08921), EC 1.14.15.17
   O2, oxygen + 2 H+, proton + 2 Reduced ferredoxin + Pheophorbide a → 2 Oxidized ferredoxin + Red chlorophyll catabolite  (chloroplast)
   Genes: IHE45_14G019600
   Note: Imported from aragem model, gpr from Uniprot

3. coproporphyrinogen-III:S-adenosyl-L-methionine oxidoreductase(decarboxylating) (R06895), EC 1.3.98.3
   2 S-Adenosylmethionine + Coproporphyrinogen_III → 2 CO2, carbon dioxide + 2 L-Methionine + Protoporphyrinogen_IX + 2 5'-Deoxyadenosine  (chloroplast)
   Genes: Potri.015G090400 or Potri.012G092900
   Note: Evidence and GPR from Uniprot or BRENDA

4. (2E,6E)-farnesyl-diphosphate:protoheme IX farnesyltranstransferase (R07411), EC 2.5.1.141
   H2O, water + 2 H+, proton + [PR010301] trans_trans-Farnesyl_diphosphate + Heme → Diphosphate, Pyrophosphate + Heme O  (chloroplast)
   Genes: Potri.002G216100
   Note: Evidence and GPR from Uniprot or BRENDA

Genes: IHE45_05G119600, IHE45_07G105500, lcl_JAFBII010000007.1_prot_KAH7677768.1_1560, lcl_JAFBII010000007.1_prot_KAH7677769.1_1559, IHE45_14G019600, Potri.015G090400, Potri.012G092900, Potri.002G216100